bigg_example (MGXlab/DNNGIOR): TCA cycle
Organism: Helicobacter pylori UM084
3 reactions and 8 genes.
The model file names no subsystems; reactions are grouped by the subsystem or pathway that their identifiers have in BiGG, VMH, KEGG or MetaCyc, so a group may be only a fragment of its pathway.

- 2-Oxoglutarate + Coenzyme A + Oxidized ferredoxin -> H+ + CO2 + Reduced ferredoxin + Succinyl-CoA in the cytosol. 2-oxoglutarate synthase (rev) (EC 1.2.7.3), encoded by fig_1355530_3_peg_1427_N203_03980 and fig_1355530_3_peg_1428_N203_03985 and fig_1355530_3_peg_1429_N203_03990 and fig_1355530_3_peg_1430_N203_03995.
- Fumarate + Menaquinol 6 -> Menaquinone 6 + Succinate in the cytosol. FRD5 (EC 1.3.99.1), encoded by fig_1355530_3_peg_77_N203_00360 and fig_1355530_3_peg_78_N203_00365 and fig_1355530_3_peg_79_N203_00370.
- L-Malate + Menaquinone 6 -> Menaquinol 6 + Oxaloacetate in the cytosol. MDH4 (EC 1.1.99.16), encoded by fig_1355530_3_peg_1285_N203_03275.